Microbial metabolism in diverse environments - Halomonas sp. KO116 (part 1 of 3)
KEGG pathway hak01120
Organism: Halomonas sp. KO116 (Prokaryotes > Bacteria > other Gammaproteobacteria > Halomonas)
The steps and any description are KEGG's general ones. This genome's genes are matched to them by orthology.
Class: Pathway map

Benzoate degradation, benzoate => catechol / methylbenzoate => methylcatechol (module M00551, complete in this genome)
(1) Benzoate <=> (1R,6S)-1,6-Dihydroxycyclohexa-2,4-diene-1-carboxylate. Benzoate + NADH + H+ + Oxygen <=> (1R,6S)-1,6-Dihydroxycyclohexa-2,4-diene-1-carboxylate + NAD+ (R05621, EC 1.14.12.10). Catalysed by benzoate/toluate 1,2-dioxygenase subunit alpha: KO116_00232, KO116_03899; benzoate/toluate 1,2-dioxygenase subunit beta: KO116_00233, KO116_00241, KO116_03898.
(2) (1R,6S)-1,6-Dihydroxycyclohexa-2,4-diene-1-carboxylate <=> Catechol. (1R,6S)-1,6-Dihydroxycyclohexa-2,4-diene-1-carboxylate + NAD+ <=> Catechol + NADH + CO2 + H+ (R00813, EC 1.3.1.25). Catalysed by dihydroxycyclohexadiene carboxylate dehydrogenase: KO116_00235.
(3) New starting compound: Toluate <=> cis-1,2-Dihydroxy-4-methylcyclohexa-3,5-diene-1-carboxylate. Toluate + Oxygen + NADH + H+ <=> cis-1,2-Dihydroxy-4-methylcyclohexa-3,5-diene-1-carboxylate + NAD+ (R05290, EC 1.14.12.-). Catalysed by benzoate/toluate 1,2-dioxygenase subunit alpha: KO116_00232, KO116_03899; benzoate/toluate 1,2-dioxygenase subunit beta: KO116_00233, KO116_00241, KO116_03898.
(4) cis-1,2-Dihydroxy-4-methylcyclohexa-3,5-diene-1-carboxylate <=> 4-Methylcatechol. cis-1,2-Dihydroxy-4-methylcyclohexa-3,5-diene-1-carboxylate + NAD+ <=> 4-Methylcatechol + CO2 + NADH + H+ (R05292, EC 1.3.1.67). Catalysed by dihydroxycyclohexadiene carboxylate dehydrogenase: KO116_00235.
(5) New starting compound: o-Toluate <=> 1,2-Dihydroxy-6-methylcyclohexa-3,5-dienecarboxylate. o-Toluate + Oxygen + NADH + H+ <=> 1,2-Dihydroxy-6-methylcyclohexa-3,5-dienecarboxylate + NAD+ (R05428, EC 1.14.12.-). Catalysed by benzoate/toluate 1,2-dioxygenase subunit alpha: KO116_00232, KO116_03899; benzoate/toluate 1,2-dioxygenase subunit beta: KO116_00233, KO116_00241, KO116_03898.
(6) 1,2-Dihydroxy-6-methylcyclohexa-3,5-dienecarboxylate <=> 2,3-Dihydroxytoluene. 1,2-Dihydroxy-6-methylcyclohexa-3,5-dienecarboxylate + NAD+ <=> 2,3-Dihydroxytoluene + NADH + CO2 + H+ (R05314, EC 1.3.1.68). Catalysed by dihydroxycyclohexadiene carboxylate dehydrogenase: KO116_00235.
(7) New starting compound: m-Methylbenzoate <=> 1,6-Dihydroxy-5-methylcyclohexa-2,4-dienecarboxylate. m-Methylbenzoate + NADH + Oxygen + H+ <=> 1,6-Dihydroxy-5-methylcyclohexa-2,4-dienecarboxylate + NAD+ (R05665, EC 1.14.12.-). Catalysed by benzoate/toluate 1,2-dioxygenase subunit alpha: KO116_00232, KO116_03899; benzoate/toluate 1,2-dioxygenase subunit beta: KO116_00233, KO116_00241, KO116_03898.
(8) 1,6-Dihydroxy-5-methylcyclohexa-2,4-dienecarboxylate <=> 2,3-Dihydroxytoluene. 1,6-Dihydroxy-5-methylcyclohexa-2,4-dienecarboxylate + NAD+ <=> 2,3-Dihydroxytoluene + CO2 + NADH + H+ (R05309, EC 1.3.1.-). Catalysed by dihydroxycyclohexadiene carboxylate dehydrogenase: KO116_00235.

Methylcitrate cycle (module M00982, complete in this genome)
(1) Oxaloacetate + Propanoyl-CoA <=> 2-Methylcitrate. 2-Methylcitrate + CoA <=> Propanoyl-CoA + Oxaloacetate + H2O (R00931, EC 2.3.3.5). Catalysed by 2-methylcitrate synthase: KO116_02848.
(2) 2-Methylcitrate <=> 2-Methyl-trans-aconitate. 2-Methylcitrate <=> 2-Methyl-trans-aconitate + H2O (R11263, EC 4.2.1.117). Catalysed by 2-methylcitrate dehydratase (2-methyl-trans-aconitate forming): KO116_02847.
(3) 2-Methyl-trans-aconitate <=> (Z)-But-2-ene-1,2,3-tricarboxylate (R11264, EC 5.3.3.-). Catalysed by 2-methylaconitate isomerase: KO116_02846.
* Alternative to steps 2-3: 2-Methylcitrate <=> (Z)-But-2-ene-1,2,3-tricarboxylate. 2-Methylcitrate <=> (Z)-But-2-ene-1,2,3-tricarboxylate + H2O (R04424, EC 4.2.1.79). Catalysed by 2-methylcitrate dehydratase: KO116_02845.
(4) (Z)-But-2-ene-1,2,3-tricarboxylate <=> (2S,3R)-3-Hydroxybutane-1,2,3-tricarboxylate. (2S,3R)-3-Hydroxybutane-1,2,3-tricarboxylate <=> (Z)-But-2-ene-1,2,3-tricarboxylate + H2O (R04425, EC 4.2.1.99). Catalysed by aconitate hydratase 2 / 2-methylisocitrate dehydratase: KO116_02038; aconitate hydratase A / 2-methylisocitrate dehydratase: KO116_00916.
(5) (2S,3R)-3-Hydroxybutane-1,2,3-tricarboxylate <=> Succinate. (2S,3R)-3-Hydroxybutane-1,2,3-tricarboxylate <=> Pyruvate + Succinate (R00409, EC 4.1.3.30). Catalysed by isocitrate/methylisocitrate lyase: KO116_03113; methylisocitrate lyase: KO116_02849.
(6) Succinate <=> Fumarate. Quinone + Succinate <=> Hydroquinone + Fumarate (R02164, EC 1.3.5.1). Catalysed by succinate dehydrogenase flavoprotein subunit: KO116_03168; succinate dehydrogenase iron-sulfur subunit: KO116_03167; succinate dehydrogenase cytochrome b subunit: KO116_03170; succinate dehydrogenase membrane anchor subunit: KO116_03169; succinate dehydrogenase flavoprotein subunit: KO116_00677; succinate dehydrogenase iron-sulfur subunit: KO116_00678; succinate dehydrogenase subunit C: KO116_00679; succinate dehydrogenase subunit D: KO116_00680.
(7) Fumarate <=> (S)-Malate. (S)-Malate <=> Fumarate + H2O (R01082, EC 4.2.1.2). Catalysed by fumarate hydratase, class I: KO116_02274; fumarate hydratase, class II: KO116_02009.
(8) (S)-Malate <=> Oxaloacetate. (S)-Malate + NAD+ <=> Oxaloacetate + NADH + H+ (R00342, EC 1.1.1.37). Catalysed by malate dehydrogenase: KO116_00954.

Ectoine biosynthesis, aspartate => ectoine (module M00033, complete in this genome)
(1) L-Aspartate <=> 4-Phospho-L-aspartate. ATP + L-Aspartate <=> ADP + 4-Phospho-L-aspartate (R00480, EC 2.7.2.4). Catalysed by aspartate kinase: KO116_03577.
(2) 4-Phospho-L-aspartate <=> L-Aspartate 4-semialdehyde. L-Aspartate 4-semialdehyde + Orthophosphate + NADP+ <=> 4-Phospho-L-aspartate + NADPH + H+ (R02291, EC 1.2.1.11). Catalysed by aspartate-semialdehyde dehydrogenase: KO116_01981.
(3) L-Aspartate 4-semialdehyde <=> L-2,4-Diaminobutanoate. L-Glutamate + L-Aspartate 4-semialdehyde <=> 2-Oxoglutarate + L-2,4-Diaminobutanoate (R06977, EC 2.6.1.76). Catalysed by diaminobutyrate-2-oxoglutarate transaminase: KO116_02242; L-2,4-diaminobutyrate transaminase: KO116_01207.
(4) L-2,4-Diaminobutanoate <=> N(gamma)-Acetyldiaminobutyrate. L-2,4-Diaminobutanoate + Acetyl-CoA <=> N(gamma)-Acetyldiaminobutyrate + CoA (R06978, EC 2.3.1.178). Catalysed by L-2,4-diaminobutyric acid acetyltransferase: KO116_02243.
(5) N(gamma)-Acetyldiaminobutyrate <=> Ectoine. N(gamma)-Acetyldiaminobutyrate <=> H2O + Ectoine (R06979, EC 4.2.1.108). Catalysed by L-ectoine synthase: KO116_02241.

Pentose phosphate pathway, non-oxidative phase, fructose-6P => ribose-5P (module M00007, complete in this genome)
(1) D-Fructose 6-phosphate + D-Glyceraldehyde 3-phosphate <=> D-Erythrose 4-phosphate + D-Xylulose 5-phosphate (R01067, EC 2.2.1.1). Catalysed by transketolase: KO116_04245.
(2) D-Erythrose 4-phosphate + D-Fructose 6-phosphate <=> Sedoheptulose 7-phosphate + D-Glyceraldehyde 3-phosphate. Sedoheptulose 7-phosphate + D-Glyceraldehyde 3-phosphate <=> D-Erythrose 4-phosphate + D-Fructose 6-phosphate (R08575, EC 2.2.1.2). Catalysed by transaldolase: KO116_03195.
(3) Sedoheptulose 7-phosphate + D-Glyceraldehyde 3-phosphate <=> D-Ribose 5-phosphate + D-Xylulose 5-phosphate (R01641, EC 2.2.1.1). Catalysed by transketolase: KO116_04245.
(4) D-Xylulose 5-phosphate <=> D-Ribulose 5-phosphate. D-Ribulose 5-phosphate <=> D-Xylulose 5-phosphate (R01529, EC 5.1.3.1). Catalysed by ribulose-phosphate 3-epimerase: KO116_02871.
(5) D-Ribulose 5-phosphate <=> D-Ribose 5-phosphate. D-Ribose 5-phosphate <=> D-Ribulose 5-phosphate (R01056, EC 5.3.1.6). Catalysed by ribose 5-phosphate isomerase A: KO116_04278.

Entner-Doudoroff pathway, glucose-6P => glyceraldehyde-3P + pyruvate (module M00008, complete in this genome)
(1) beta-D-Glucose 6-phosphate <=> D-Glucono-1,5-lactone 6-phosphate. beta-D-Glucose 6-phosphate + NADP+ <=> D-Glucono-1,5-lactone 6-phosphate + NADPH + H+ (R02736, EC 1.1.1.363, 1.1.1.49). Catalysed by glucose-6-phosphate 1-dehydrogenase: KO116_01832.
(2) D-Glucono-1,5-lactone 6-phosphate <=> 6-Phospho-D-gluconate. D-Glucono-1,5-lactone 6-phosphate + H2O <=> 6-Phospho-D-gluconate (R02035, EC 3.1.1.31). Catalysed by 6-phosphogluconolactonase: KO116_01833.
(3) 6-Phospho-D-gluconate <=> 2-Dehydro-3-deoxy-6-phospho-D-gluconate. 6-Phospho-D-gluconate <=> 2-Dehydro-3-deoxy-6-phospho-D-gluconate + H2O (R02036, EC 4.2.1.12). Catalysed by phosphogluconate dehydratase: KO116_01843.
(4) 2-Dehydro-3-deoxy-6-phospho-D-gluconate <=> D-Glyceraldehyde 3-phosphate + Pyruvate (R05605, EC 4.1.2.14). Catalysed by 2-dehydro-3-deoxyphosphogluconate aldolase / (4S)-4-hydroxy-2-oxoglutarate aldolase: KO116_01834.

Catechol ortho-cleavage, catechol => 3-oxoadipate (module M00568, complete in this genome)
(1) Catechol <=> cis,cis-Muconate. Catechol + Oxygen <=> cis,cis-Muconate (R00817, EC 1.13.11.1). Catalysed by catechol 1,2-dioxygenase: KO116_00231, KO116_00237, KO116_00396, KO116_03900.
(2) cis,cis-Muconate <=> (S)-5-Oxo-2,5-dihydrofuran-2-acetate (R06989, EC 5.5.1.1). Catalysed by muconate cycloisomerase: KO116_00229.
(3) (S)-5-Oxo-2,5-dihydrofuran-2-acetate <=> 2-Oxo-2,3-dihydrofuran-5-acetate (R06990, EC 5.3.3.4). Catalysed by muconolactone D-isomerase: KO116_00148, KO116_00230.
(4) 2-Oxo-2,3-dihydrofuran-5-acetate <=> 3-Oxoadipate. 2-Oxo-2,3-dihydrofuran-5-acetate + H2O <=> 3-Oxoadipate (R02991, EC 3.1.1.24). Catalysed by 3-oxoadipate enol-lactonase / 4-carboxymuconolactone decarboxylase: KO116_00164.

Dissimilatory nitrate reduction, nitrate => ammonia (module M00530, complete in this genome)
(1) Nitrate <=> Nitrite. Nitrite + Acceptor + H2O <=> Nitrate + Reduced acceptor (R00798, EC 1.7.99.-). Catalysed by nitrate reductase / nitrite oxidoreductase, alpha subunit: KO116_02326; nitrate reductase / nitrite oxidoreductase, beta subunit: KO116_02325; nitrate reductase gamma subunit: KO116_02323. Alternatively: Nitrate + Hydroquinone <=> Nitrite + Quinone + H2O (R09497, EC 1.7.5.1). Catalysed by nitrate reductase / nitrite oxidoreductase, alpha subunit: KO116_02326; nitrate reductase / nitrite oxidoreductase, beta subunit: KO116_02325; nitrate reductase gamma subunit: KO116_02323.
(2) Nitrite <=> Ammonia. Ammonia + 3 NAD+ + 2 H2O <=> Nitrite + 3 NADH + 3 H+ (R00787, EC 1.7.1.15, 1.7.1.4). Catalysed by nitrite reductase (NADH) large subunit: KO116_03357; nitrite reductase (NADH) small subunit: KO116_03358; nitrite reductase [NAD(P)H] large subunit: KO116_03356.

Ectoine degradation, ectoine => aspartate (module M00919, complete in this genome)
(1) Ectoine <=> N(alpha)-Acetyl-L-2,4-diaminobutyrate. Ectoine + H2O <=> N(alpha)-Acetyl-L-2,4-diaminobutyrate (R09800, EC 3.5.4.44). Catalysed by ectoine hydrolase: KO116_01203.
(2) N(alpha)-Acetyl-L-2,4-diaminobutyrate <=> L-2,4-Diaminobutanoate. N(alpha)-Acetyl-L-2,4-diaminobutyrate + H2O <=> L-2,4-Diaminobutanoate + Acetate (R09801, EC 3.5.1.125). Catalysed by N2-acetyl-L-2,4-diaminobutanoate deacetylase: KO116_01204.
(3) L-2,4-Diaminobutanoate <=> L-Aspartate 4-semialdehyde. Reaction R06977 (KO116_02242, KO116_01207), as in step 3 of module M00033.
(4) L-Aspartate 4-semialdehyde <=> L-Aspartate. Reaction R09805. No gene is listed for this step.

Reductive pentose phosphate cycle (Calvin cycle) (module M00165, partly present)
(1) CO2 + D-Ribulose 1,5-bisphosphate <=> 3-Phospho-D-glycerate. Reaction R00024. No gene is listed for this step.
(2) 3-Phospho-D-glycerate <=> 3-Phospho-D-glyceroyl phosphate. ATP + 3-Phospho-D-glycerate <=> ADP + 3-Phospho-D-glyceroyl phosphate (R01512, EC 2.7.2.3). Catalysed by phosphoglycerate kinase: KO116_04249.
(3) 3-Phospho-D-glyceroyl phosphate <=> D-Glyceraldehyde 3-phosphate. D-Glyceraldehyde 3-phosphate + Orthophosphate + NAD+ <=> 3-Phospho-D-glyceroyl phosphate + NADH + H+ (R01061, EC 1.2.1.12). Catalysed by glyceraldehyde 3-phosphate dehydrogenase (phosphorylating): KO116_01819, KO116_01929.
(4) D-Glyceraldehyde 3-phosphate <=> Glycerone phosphate (R01015, EC 5.3.1.1). Catalysed by triosephosphate isomerase (TIM): KO116_04012.
(5) D-Glyceraldehyde 3-phosphate + Glycerone phosphate <=> D-Fructose 1,6-bisphosphate. D-Fructose 1,6-bisphosphate <=> Glycerone phosphate + D-Glyceraldehyde 3-phosphate (R01068, EC 4.1.2.13). Catalysed by fructose-bisphosphate aldolase, class II: KO116_04250; fructose-bisphosphate aldolase, class I: KO116_00705.
(6) D-Fructose 1,6-bisphosphate <=> D-Fructose 6-phosphate. Reaction R00762. No gene is listed for this step.
(7) D-Fructose 6-phosphate + D-Glyceraldehyde 3-phosphate <=> D-Erythrose 4-phosphate + D-Xylulose 5-phosphate. Reaction R01067 (KO116_04245), as in step 1 of module M00007.
(8) D-Erythrose 4-phosphate + Glycerone phosphate <=> Sedoheptulose 1,7-bisphosphate. Sedoheptulose 1,7-bisphosphate <=> Glycerone phosphate + D-Erythrose 4-phosphate (R01829, EC 4.1.2.13). Catalysed by fructose-bisphosphate aldolase, class II: KO116_04250; fructose-bisphosphate aldolase, class I: KO116_00705.
(9) From the product of step 7: D-Erythrose 4-phosphate + D-Fructose 6-phosphate <=> Sedoheptulose 7-phosphate + D-Glyceraldehyde 3-phosphate. Reaction R08575 (KO116_03195), as in step 2 of module M00007.
(10) From the product of step 8: Sedoheptulose 1,7-bisphosphate <=> Sedoheptulose 7-phosphate. Reaction R01845. No gene is listed for this step.
(11) Sedoheptulose 7-phosphate + D-Glyceraldehyde 3-phosphate <=> D-Ribose 5-phosphate + D-Xylulose 5-phosphate. Reaction R01641 (KO116_04245), as in step 3 of module M00007.
(12) D-Ribose 5-phosphate <=> D-Ribulose 5-phosphate. Reaction R01056 (KO116_04278), as in step 5 of module M00007.
(13) From the product of step 11: D-Xylulose 5-phosphate <=> D-Ribulose 5-phosphate. Reaction R01529 (KO116_02871), as in step 4 of module M00007.
(14) D-Ribulose 5-phosphate <=> D-Ribulose 1,5-bisphosphate. ATP + D-Ribulose 5-phosphate <=> ADP + D-Ribulose 1,5-bisphosphate (R01523, EC 2.7.1.19). Catalysed by phosphoribulokinase: KO116_01665.

Pentose phosphate pathway (Pentose phosphate cycle) (module M00004, partly present)
(1) beta-D-Glucose 6-phosphate <=> D-Glucono-1,5-lactone 6-phosphate. Reaction R02736 (KO116_01832), as in step 1 of module M00008. Alternatively: beta-D-Glucose 6-phosphate + NAD+ <=> D-Glucono-1,5-lactone 6-phosphate + NADH + H+ (R10907, EC 1.1.1.363). Catalysed by glucose-6-phosphate 1-dehydrogenase: KO116_01832.
(2) D-Glucono-1,5-lactone 6-phosphate <=> 6-Phospho-D-gluconate. Reaction R02035 (KO116_01833), as in step 2 of module M00008.
(3) 6-Phospho-D-gluconate <=> D-Ribulose 5-phosphate. Reaction R01528 or R10221. No gene is listed for this step.
(4) D-Ribulose 5-phosphate <=> D-Xylulose 5-phosphate. Reaction R01529 (KO116_02871), as in step 4 of module M00007.
(5) From the product of step 3: D-Ribulose 5-phosphate <=> D-Ribose 5-phosphate. Reaction R01056 (KO116_04278), as in step 5 of module M00007.
(6) D-Ribose 5-phosphate + D-Xylulose 5-phosphate <=> Sedoheptulose 7-phosphate + D-Glyceraldehyde 3-phosphate. Reaction R01641 (KO116_04245), as in step 3 of module M00007.
(7) Sedoheptulose 7-phosphate + D-Glyceraldehyde 3-phosphate <=> D-Erythrose 4-phosphate + D-Fructose 6-phosphate. Reaction R08575 (KO116_03195), as in step 2 of module M00007.
(8) D-Erythrose 4-phosphate + D-Xylulose 5-phosphate <=> D-Fructose 6-phosphate + D-Glyceraldehyde 3-phosphate. Reaction R01067 (KO116_04245), as in step 1 of module M00007.
(9) D-Fructose 6-phosphate <=> alpha-D-Glucose 6-phosphate. alpha-D-Glucose 6-phosphate <=> D-Fructose 6-phosphate (R13199, EC 5.3.1.9). Catalysed by glucose-6-phosphate isomerase: KO116_01813, KO116_02778, KO116_02919.
(10) alpha-D-Glucose 6-phosphate <=> beta-D-Glucose 6-phosphate (R02739, EC 5.1.3.15, 5.3.1.9). Catalysed by glucose-6-phosphate 1-epimerase: KO116_03127; glucose-6-phosphate isomerase: KO116_01813, KO116_02778, KO116_02919.

Reductive citrate cycle (Arnon-Buchanan cycle) (module M00173, partly present)
(1) Acetyl-CoA <=> Pyruvate. Reaction R01196 or R10866. No gene is listed for this step.
(2) Pyruvate <=> Phosphoenolpyruvate. ATP + Pyruvate + H2O <=> AMP + Phosphoenolpyruvate + Orthophosphate (R00199, EC 2.7.9.2). Catalysed by pyruvate, water dikinase: KO116_02034.
(3) Phosphoenolpyruvate <=> Oxaloacetate. Orthophosphate + Oxaloacetate <=> H2O + Phosphoenolpyruvate + CO2 (R00345, EC 4.1.1.31). Catalysed by phosphoenolpyruvate carboxylase: KO116_02577.
(4) Oxaloacetate <=> (S)-Malate. Reaction R00342 (KO116_00954), as in step 8 of module M00982.
(5) (S)-Malate <=> Fumarate. Reaction R01082 (KO116_02274, KO116_02009), as in step 7 of module M00982.
(6) Fumarate <=> Succinate. Reaction R02164 (KO116_03168, KO116_03167, KO116_03170, KO116_03169, KO116_00677, KO116_00678, KO116_00679, KO116_00680), as in step 6 of module M00982.
(7) Succinate <=> Succinyl-CoA. ATP + Succinate + CoA <=> ADP + Orthophosphate + Succinyl-CoA (R00405, EC 6.2.1.5). Catalysed by succinyl-CoA synthetase alpha subunit: KO116_03162; succinyl-CoA synthetase beta subunit: KO116_03163.
(8) Succinyl-CoA <=> 2-Oxoglutarate. Reaction R01197. No gene is listed for this step.
(9) 2-Oxoglutarate <=> Isocitrate. Isocitrate + NADP+ <=> 2-Oxoglutarate + CO2 + NADPH + H+ (R00267, EC 1.1.1.42). Catalysed by isocitrate dehydrogenase: KO116_03105.
(10) Isocitrate <=> cis-Aconitate. Isocitrate <=> cis-Aconitate + H2O (R01900, EC 4.2.1.3). Catalysed by aconitate hydratase: KO116_00916, KO116_01429; aconitate hydratase 2 / 2-methylisocitrate dehydratase: KO116_02038.
(11) cis-Aconitate <=> Citrate. Citrate <=> cis-Aconitate + H2O (R01325, EC 4.2.1.3). Catalysed by aconitate hydratase: KO116_00916, KO116_01429; aconitate hydratase 2 / 2-methylisocitrate dehydratase: KO116_02038.
(12) Citrate <=> (3S)-Citryl-CoA. Reaction R01322. No gene is listed for this step.
(13) (3S)-Citryl-CoA <=> Oxaloacetate + Acetyl-CoA. Reaction R00354. No gene is listed for this step.

Formaldehyde assimilation, serine pathway (module M00346, partly present)
(1) Glycine <=> L-Serine. 5,10-Methylenetetrahydrofolate + Glycine + H2O <=> Tetrahydrofolate + L-Serine (R00945, EC 2.1.2.1). Catalysed by glycine hydroxymethyltransferase: KO116_00417, KO116_00438, KO116_00537, KO116_03004.
(2) L-Serine <=> Hydroxypyruvate. L-Serine + Glyoxylate <=> Hydroxypyruvate + Glycine (R00588, EC 2.6.1.45). Catalysed by alanine-glyoxylate transaminase / serine-glyoxylate transaminase / serine-pyruvate transaminase: KO116_01124.
(3) Hydroxypyruvate <=> D-Glycerate. D-Glycerate + NAD+ <=> Hydroxypyruvate + NADH + H+ (R01388, EC 1.1.1.29, 1.1.1.81). Catalysed by glycerate dehydrogenase: KO116_02268; glyoxylate/hydroxypyruvate reductase: KO116_01202, KO116_01527.
(4) D-Glycerate <=> 2-Phospho-D-glycerate. D-Glycerate + ATP <=> 2-Phospho-D-glycerate + ADP (R08572, EC 2.7.1.165). Catalysed by glycerate 2-kinase: KO116_01007.
(5) 2-Phospho-D-glycerate <=> Phosphoenolpyruvate. 2-Phospho-D-glycerate <=> Phosphoenolpyruvate + H2O (R00658, EC 4.2.1.11). Catalysed by enolase 1/2/3: KO116_03584.
(6) Phosphoenolpyruvate <=> Oxaloacetate. Reaction R00345 (KO116_02577), as in step 3 of module M00173.
(7) Oxaloacetate <=> (S)-Malate. Reaction R00342 (KO116_00954), as in step 8 of module M00982.
(8) (S)-Malate <=> L-Malyl-CoA. Reaction R01256. No gene is listed for this step.
(9) L-Malyl-CoA <=> Glyoxylate. Reaction R00473. No gene is listed for this step.
(10) Glyoxylate <=> Glycine. Reaction R00588 (KO116_01124), as in step 2 of module M00346.

Xylene degradation, xylene => methylbenzoate (module M00537, partly present)
(1) p-Xylene <=> 4-Methylbenzyl alcohol. Reaction R05288. No gene is listed for this step.
(2) 4-Methylbenzyl alcohol <=> p-Tolualdehyde. 4-Methylbenzyl alcohol + NAD+ <=> p-Tolualdehyde + NADH + H+ (R05282, EC 1.1.1.90). Catalysed by aryl-alcohol dehydrogenase: KO116_00407.
(3) p-Tolualdehyde <=> Toluate. p-Tolualdehyde + NADP+ + H2O <=> Toluate + NADPH + H+ (R05289, EC 1.2.1.28). Catalysed by benzaldehyde dehydrogenase (NAD): KO116_03910.
(4) New starting compound: o-Xylene <=> 2-Methylbenzyl alcohol. Reaction R05442. No gene is listed for this step.
(5) 2-Methylbenzyl alcohol <=> 2-Methylbenzaldehyde. 2-Methylbenzyl alcohol + NAD+ <=> 2-Methylbenzaldehyde + NADH + H+ (R05348, EC 1.1.1.90). Catalysed by aryl-alcohol dehydrogenase: KO116_00407.
(6) 2-Methylbenzaldehyde <=> o-Toluate. 2-Methylbenzaldehyde + NADP+ + H2O <=> o-Toluate + NADPH + H+ (R05663, EC 1.2.1.28). Catalysed by benzaldehyde dehydrogenase (NAD): KO116_03910.
(7) New starting compound: m-Xylene <=> 3-Methylbenzyl alcohol. Reaction R05443. No gene is listed for this step.
(8) 3-Methylbenzyl alcohol <=> 3-Methylbenzaldehyde. 3-Methylbenzyl alcohol + NAD+ <=> 3-Methylbenzaldehyde + NADH + H+ (R05347, EC 1.1.1.90). Catalysed by aryl-alcohol dehydrogenase: KO116_00407.
(9) 3-Methylbenzaldehyde <=> m-Methylbenzoate. 3-Methylbenzaldehyde + NADP+ + H2O <=> m-Methylbenzoate + NADPH + H+ (R05664, EC 1.2.1.28). Catalysed by benzaldehyde dehydrogenase (NAD): KO116_03910.

Assimilatory sulfate reduction, sulfate => H2S (module M00176, partly present)
(1) Sulfate <=> Adenylyl sulfate. ATP + Sulfate <=> Diphosphate + Adenylyl sulfate (R00529, EC 2.7.7.4). Catalysed by bifunctional enzyme CysN/CysC: KO116_02913; sulfate adenylyltransferase subunit 1: KO116_02791; sulfate adenylyltransferase subunit 2: KO116_02792, KO116_02914.
(2) Adenylyl sulfate <=> 3'-Phosphoadenylyl sulfate. ATP + Adenylyl sulfate <=> ADP + 3'-Phosphoadenylyl sulfate (R00509, EC 2.7.1.25). Catalysed by bifunctional enzyme CysN/CysC: KO116_02913.
(3) 3'-Phosphoadenylyl sulfate <=> Sulfite. Thioredoxin + 3'-Phosphoadenylyl sulfate <=> Thioredoxin disulfide + Sulfite + Adenosine 3',5'-bisphosphate (R02021, EC 1.8.4.8). Catalysed by phosphoadenosine phosphosulfate reductase: KO116_02852.
(4) Sulfite <=> Hydrogen sulfide. Hydrogen sulfide + 3 NADP+ + 3 H2O <=> Sulfite + 3 NADPH + 3 H+ (R00858, EC 1.8.1.2). Catalysed by sulfite reductase (NADPH) hemoprotein beta-component: KO116_02228.

Galacturonate degradation, bacteria, galacturonate => pyruvate + glyceraldehyde-3P (module M00631, partly present)
(1) D-Galacturonate <=> D-Tagaturonate. Reaction R01983. No gene is listed for this step.
(2) D-Tagaturonate <=> D-Altronate. D-Altronate + NAD+ <=> D-Tagaturonate + NADH + H+ (R02555, EC 1.1.1.58). Catalysed by tagaturonate reductase: KO116_02802.
(3) D-Altronate <=> 2-Dehydro-3-deoxy-D-gluconate. D-Altronate <=> 2-Dehydro-3-deoxy-D-gluconate + H2O (R01540, EC 4.2.1.7). Catalysed by altronate hydrolase: KO116_02803.
(4) 2-Dehydro-3-deoxy-D-gluconate <=> 2-Dehydro-3-deoxy-6-phospho-D-gluconate. Reaction R01541. No gene is listed for this step.
(5) 2-Dehydro-3-deoxy-6-phospho-D-gluconate <=> Pyruvate + D-Glyceraldehyde 3-phosphate. Reaction R05605 (KO116_01834), as in step 4 of module M00008.

Dimethylsulfoniopropionate (DMSP) degradation, demethylation pathway, DMSP => methanethiol (module M00990, partly present)
(1) S,S-Dimethyl-beta-propiothetin <=> 3-(Methylthio)propanoate. Reaction R10333. No gene is listed for this step.
(2) 3-(Methylthio)propanoate <=> 3-(Methylthio)propanoyl-CoA. ATP + 3-(Methylthio)propanoate + CoA <=> AMP + Diphosphate + 3-(Methylthio)propanoyl-CoA (R10820, EC 6.2.1.44). Catalysed by 3-(methylthio)propionyl---CoA ligase: KO116_03233, KO116_P200053.
(3) 3-(Methylthio)propanoyl-CoA <=> 3-(Methylthio)acryloyl-CoA. 3-(Methylthio)propanoyl-CoA + Acceptor <=> 3-(Methylthio)acryloyl-CoA + Reduced acceptor (R11130, EC 1.3.99.41). Catalysed by 3-(methylsulfanyl)propanoyl-CoA dehydrogenase: KO116_00190, KO116_01749, KO116_03234, KO116_P200051.
(4) 3-(Methylthio)acryloyl-CoA <=> Methanethiol + Acetaldehyde. 3-(Methylthio)acryloyl-CoA + 2 H2O <=> Acetaldehyde + Methanethiol + CoA + CO2 (R10936, EC 4.2.1.155). Catalysed by (methylthio)acryloyl-CoA hydratase: KO116_00192.

Dimethylsulfoniopropionate (DMSP) degradation, cleavage pathway, DMSP => acetyl-CoA (module M00991, partly present)
(1) S,S-Dimethyl-beta-propiothetin <=> Dimethyl sulfide + 3-Hydroxypropanoate. Reaction R13452. No gene is listed for this step.
(2) 3-Hydroxypropanoate <=> 3-Oxopropanoate (R13457). Catalysed by 3-hydroxypropionate dehydrogenase: KO116_01351.
(3) 3-Oxopropanoate <=> Acetyl-CoA. 3-Oxopropanoate + CoA + NAD+ <=> Acetyl-CoA + CO2 + NADH + H+ (R00705, EC 1.2.1.18, 1.2.1.27). Catalysed by malonate-semialdehyde dehydrogenase (acetylating) / methylmalonate-semialdehyde dehydrogenase: KO116_00596, KO116_00687, KO116_01350, KO116_01414, KO116_02347. Alternatively: 3-Oxopropanoate + CoA + NADP+ <=> Acetyl-CoA + CO2 + NADPH + H+ (R00706, EC 1.2.1.18). Catalysed by malonate-semialdehyde dehydrogenase (acetylating) / methylmalonate-semialdehyde dehydrogenase: KO116_00596, KO116_00687, KO116_01350, KO116_01414, KO116_02347.

Toluene degradation, toluene => benzoate (module M00538, partly present)
(1) Toluene <=> Benzyl alcohol. Reaction R02550. No gene is listed for this step.
(2) Benzyl alcohol <=> Benzaldehyde. Benzyl alcohol + NAD+ <=> Benzaldehyde + NADH + H+ (R01763, EC 1.1.1.90). Catalysed by aryl-alcohol dehydrogenase: KO116_00407.
(3) Benzaldehyde <=> Benzoate. Benzaldehyde + NAD+ + H2O <=> Benzoate + NADH + H+ (R01419, EC 1.2.1.28). Catalysed by benzaldehyde dehydrogenase (NAD): KO116_03910.

Further reactions
* Acetyl-CoA <=> Malonyl-CoA. ATP + Acetyl-CoA + HCO3- <=> ADP + Orthophosphate + Malonyl-CoA (R00742, EC 6.4.1.2). Catalysed by acetyl-CoA carboxylase, biotin carboxylase subunit: KO116_02414; acetyl-CoA carboxylase carboxyl transferase subunit alpha: KO116_03776; acetyl-CoA carboxylase carboxyl transferase subunit beta: KO116_01987; acetyl-CoA carboxylase biotin carboxyl carrier protein: KO116_02413.
* 3-Hydroxypropionyl-CoA <=> Propenoyl-CoA. 3-Hydroxypropionyl-CoA <=> Propenoyl-CoA + H2O (R03045, EC 4.2.1.17). Catalysed by 3-hydroxyacyl-CoA dehydrogenase / enoyl-CoA hydratase / 3-hydroxybutyryl-CoA epimerase / enoyl-CoA isomerase: KO116_01769.
* Propenoyl-CoA <=> Propanoyl-CoA. Propanoyl-CoA + NADP+ <=> Propenoyl-CoA + NADPH + H+ (R00919, EC 1.3.1.-). Catalysed by acrylyl-CoA reductase (NADPH): KO116_P100298.
* 3-Methylfumaryl-CoA <=> (3S)-Citramalyl-CoA. 3-Methylfumaryl-CoA + H2O <=> (3S)-Citramalyl-CoA (R09282, EC 4.2.1.153). Catalysed by 3-methylfumaryl-CoA hydratase: KO116_00799.
* Crotonoyl-CoA <=> (S)-3-Hydroxybutanoyl-CoA. (S)-3-Hydroxybutanoyl-CoA <=> Crotonoyl-CoA + H2O (R03026, EC 4.2.1.17). Catalysed by 3-hydroxyacyl-CoA dehydrogenase / enoyl-CoA hydratase / 3-hydroxybutyryl-CoA epimerase / enoyl-CoA isomerase: KO116_01769.
* (S)-3-Hydroxybutanoyl-CoA <=> Acetoacetyl-CoA. (S)-3-Hydroxybutanoyl-CoA + NAD+ <=> Acetoacetyl-CoA + NADH + H+ (R01975, EC 1.1.1.35). Catalysed by 3-hydroxyacyl-CoA dehydrogenase / enoyl-CoA hydratase / 3-hydroxybutyryl-CoA epimerase / enoyl-CoA isomerase: KO116_01769; 3-hydroxyacyl-CoA dehydrogenase: KO116_02128.
* Acetoacetyl-CoA <=> Acetyl-CoA. 2 Acetyl-CoA <=> CoA + Acetoacetyl-CoA (R00238, EC 2.3.1.16, 2.3.1.9). Catalysed by acetyl-CoA C-acetyltransferase: KO116_00185, KO116_01745, KO116_03996, KO116_P100008; acetyl-CoA acyltransferase: KO116_01770.
* 2-Hydroxymuconate <=> gamma-Oxalocrotonate (R03966, EC 5.3.2.6). Catalysed by 4-oxalocrotonate tautomerase: KO116_00210.
* 2-Hydroxy-5-methyl-cis,cis-muconate <=> 2-Oxo-5-methyl-cis-muconate (R05389, EC 5.3.2.6). Catalysed by 4-oxalocrotonate tautomerase: KO116_00210.
* Acetoacetyl-CoA <=> (R)-3-Hydroxybutanoyl-CoA. (R)-3-Hydroxybutanoyl-CoA + NADP+ <=> Acetoacetyl-CoA + NADPH + H+ (R01977, EC 1.1.1.36). Catalysed by acetoacetyl-CoA reductase: KO116_03287, KO116_03854.
* Oxaloacetate + Acetyl-CoA <=> Citrate. Citrate + CoA <=> Acetyl-CoA + H2O + Oxaloacetate (R00351, EC 2.3.3.1, 2.3.3.5). Catalysed by citrate synthase: KO116_00074, KO116_03171; 2-methylcitrate synthase: KO116_02848.
